One subsystem of Lactobacillus acidophilus strain MN-BM-F01 (Tjmoutinho/Lactobacillus), a genome-scale metabolic model of Lactobacillus acidophilus: 17 reactions and 22 genes.
The model file names no subsystems; reactions are grouped by the subsystem or pathway that their identifiers have in BiGG, VMH, KEGG or MetaCyc, so a group may be only a fragment of its pathway.

- ATP + Oxaloacetate => ADP + CO2 + Phosphoenolpyruvate in the cytosol. ATP:oxaloacetate carboxy-lyase (transphosphorylating;phosphoenolpyruvate-forming) (EC 4.1.1.49), encoded by 1579__SBML_DOT!SBML_DOT__peg_._766 or 1579__SBML_DOT!SBML_DOT__peg_._767.
- Oxaloacetate + ITP <=> CO2 + Phosphoenolpyruvate + IDP in the cytosol. ITP:oxaloacetate carboxy-lyase (adding ITP; phosphoenolpyruvate-forming) (EC 4.1.1.32), encoded by 1579__SBML_DOT!SBML_DOT__peg_._775.
- ATP + Pyruvate <=> ADP + Phosphoenolpyruvate + H+ in the cytosol. ATP:pyruvate 2-O-phosphotransferase (EC 2.7.1.40), encoded by 1579__SBML_DOT!SBML_DOT__peg_._801.
- 2-Phospho-D-glycerate <=> H2O + Phosphoenolpyruvate in the cytosol. 2-phospho-D-glycerate hydro-lyase (phosphoenolpyruvate-forming) (EC 4.2.1.11), encoded by 1579__SBML_DOT!SBML_DOT__peg_._1228.
- H2O + Salicin-6P => beta-D-Glucose 6-phosphate + Saligenin in the cytosol. Salicin 6-phosphate glucohydrolase (EC 3.2.1.86), encoded by (1579__SBML_DOT!SBML_DOT__peg_._1182 or 1579__SBML_DOT!SBML_DOT__peg_._271) or (1579__SBML_DOT!SBML_DOT__peg_._1182 or 1579__SBML_DOT!SBML_DOT__peg_._271).
- beta-D-Glucose 6-phosphate <=> D-fructose-6-phosphate in the cytosol. beta-D-Glucose 6-phosphate ketol-isomerase (EC 5.3.1.9), encoded by 1579__SBML_DOT!SBML_DOT__peg_._660.
- ATP + beta-D-Glucose <=> ADP + H+ + beta-D-Glucose 6-phosphate in the cytosol. ATP:beta-D-glucose 6-phosphotransferase (EC 2.7.1.1, 2.7.1.2), encoded by 1579__SBML_DOT!SBML_DOT__peg_._112.
- D-glucose-6-phosphate <=> beta-D-Glucose 6-phosphate in the cytosol. alpha-D-Glucose 6-phosphate ketol-isomerase (EC 5.1.3.15, 5.3.1.9), encoded by 1579__SBML_DOT!SBML_DOT__peg_._660.
- NAD + Phosphate + Glyceraldehyde3-phosphate <=> NADH + H+ + 1,3-Bisphospho-D-glycerate in the cytosol. D-Glyceraldehyde-3-phosphate:NAD+ oxidoreductase(phosphorylating) (EC 1.2.1.12, 1.2.1.59), encoded by 1579__SBML_DOT!SBML_DOT__peg_._603.
- ATP + 3-Phosphoglycerate <=> ADP + 1,3-Bisphospho-D-glycerate in the cytosol. ATP:3-phospho-D-glycerate 1-phosphotransferase (EC 2.7.2.3), encoded by 1579__SBML_DOT!SBML_DOT__peg_._604.
- H+ + 1,3-Bisphospho-D-glycerate <=> DPG in the cytosol. 3-phospho-D-glycerate 1,2-phosphomutase (EC 5.4.2.1, 5.4.2.4), encoded by 1579__SBML_DOT!SBML_DOT__peg_._1672.
- Oxaloacetate + GTP => CO2 + GDP + Phosphoenolpyruvate in the cytosol. GTP:oxaloacetate carboxy-lyase (adding GTP;phosphoenolpyruvate-forming) (EC 4.1.1.32), encoded by 1579__SBML_DOT!SBML_DOT__peg_._775.
- NAD + L-Lactate <=> NADH + Pyruvate + H+ in the cytosol. (S)-Lactate:NAD+ oxidoreductase (EC 1.1.1.27), encoded by (1579__SBML_DOT!SBML_DOT__peg_._113 or 1579__SBML_DOT!SBML_DOT__peg_._83) or (1579__SBML_DOT!SBML_DOT__peg_._113 or 1579__SBML_DOT!SBML_DOT__peg_._83).
- Glyceraldehyde3-phosphate <=> Glycerone-phosphate in the cytosol. D-glyceraldehyde-3-phosphate aldose-ketose-isomerase (EC 5.3.1.1), encoded by 1579__SBML_DOT!SBML_DOT__peg_._605.
- H2O + Arbutin-6P => Quinol + beta-D-Glucose 6-phosphate in the cytosol. Arbutin 6-phosphate glucohydrolase (EC 3.2.1.86), encoded by (1579__SBML_DOT!SBML_DOT__peg_._1182 or 1579__SBML_DOT!SBML_DOT__peg_._271) or (1579__SBML_DOT!SBML_DOT__peg_._1182 or 1579__SBML_DOT!SBML_DOT__peg_._271).
- 2-Phospho-D-glycerate <=> 3-Phosphoglycerate in the cytosol. 2-Phospho-D-glycerate 2,3-phosphomutase (EC 5.4.2.1, 5.4.2.11, 5.4.2.12), encoded by 1579__SBML_DOT!SBML_DOT__peg_._1644 or 1579__SBML_DOT!SBML_DOT__peg_._1784 or 1579__SBML_DOT!SBML_DOT__peg_._217.
- NAD + Ethanol <=> NADH + H+ + Acetaldehyde in the cytosol. Ethanol:NAD+ oxidoreductase (EC 1.1.1.1, 1.1.1.71), encoded by (1579__SBML_DOT!SBML_DOT__peg_._1623 or 1579__SBML_DOT!SBML_DOT__peg_._874 or 1579__SBML_DOT!SBML_DOT__peg_._875 or 1579__SBML_DOT!SBML_DOT__peg_._876) or (1579__SBML_DOT!SBML_DOT__peg_._1623 or 1579__SBML_DOT!SBML_DOT__peg_._874 or 1579__SBML_DOT!SBML_DOT__peg_._875 or 1579__SBML_DOT!SBML_DOT__peg_._876).

Genes: 1579__SBML_DOT!SBML_DOT__peg_._766, 1579__SBML_DOT!SBML_DOT__peg_._767, 1579__SBML_DOT!SBML_DOT__peg_._775, 1579__SBML_DOT!SBML_DOT__peg_._801, 1579__SBML_DOT!SBML_DOT__peg_._1182, 1579__SBML_DOT!SBML_DOT__peg_._271, 1579__SBML_DOT!SBML_DOT__peg_._603, 1579__SBML_DOT!SBML_DOT__peg_._660, 1579__SBML_DOT!SBML_DOT__peg_._113, 1579__SBML_DOT!SBML_DOT__peg_._83, 1579__SBML_DOT!SBML_DOT__peg_._605, 1579__SBML_DOT!SBML_DOT__peg_._112, 1579__SBML_DOT!SBML_DOT__peg_._604, 1579__SBML_DOT!SBML_DOT__peg_._1644, 1579__SBML_DOT!SBML_DOT__peg_._1784, 1579__SBML_DOT!SBML_DOT__peg_._217, 1579__SBML_DOT!SBML_DOT__peg_._1623, 1579__SBML_DOT!SBML_DOT__peg_._874, 1579__SBML_DOT!SBML_DOT__peg_._875, 1579__SBML_DOT!SBML_DOT__peg_._876, 1579__SBML_DOT!SBML_DOT__peg_._1228, 1579__SBML_DOT!SBML_DOT__peg_._1672

Subsystem: Glycolysis / Gluconeogenesis